L-lysine fermentation to acetate and butanoate in Helicobacter pylori J99
Subsystem of 85963.7 (emmamglass/PATHGENN), a genome-scale metabolic model of Helicobacter pylori J99. It holds 3 reactions.
The model file names no subsystems; reactions are grouped by the subsystem or pathway that their identifiers have in BiGG, VMH, KEGG or MetaCyc, so a group may be only a fragment of its pathway.

- L-beta-Lysine → (3S,5S)-3,5-diaminocaproate in the cytosol. (3S)-3,6-diaminohexanoate 5,6-aminomutase (EC 5.4.3.3), no gene assigned.
- (3S,5S)-3,5-diaminocaproate + H2O + NAD → (S)-5-Amino-3-oxohexanoate + NADH + NH3 + H+ in the cytosol. L-Erythro-3,5-Diaminohexanoate Dehydrogenase (EC 1.4.1.11), no gene assigned.
- Acetyl-CoA + (S)-5-Amino-3-oxohexanoate → Acetoacetate + 3-Aminobutanoyl-CoA in the cytosol. R125-RXN (EC 2.3.1.247), no gene assigned.